One subsystem of 796 (emmaatlls/git_repository_emma), a genome-scale metabolic model of an organism or community that the file does not name: 4 reactions and 2 genes.
The model file names no subsystems; reactions are grouped by the subsystem or pathway that their identifiers have in BiGG, VMH, KEGG or MetaCyc, so a group may be only a fragment of its pathway.

- ATP + Propionate (n-C3:0) <-> Propionyladenylate + Diphosphate in the cytosol. APAT_1, encoded by CPMLCC_03647.
- CoA + Propionyladenylate <-> AMP + Propanoyl-CoA in the cytosol. PACPT_1, encoded by CPMLCC_03647.
- ATP + Bicarbonate + Propanoyl-CoA -> ADP + H+ + (S)-Methylmalonyl-CoA + Phosphate in the cytosol. Propionyl-CoA carboxylase (EC 6.4.1.3), encoded by CPMLCC_02656.
- CoA + (S)-Methylmalonate semialdehyde + NAD+ -> CO2 + NADH + Propanoyl-CoA in the cytosol. (S)-Methylmalonate semialdehyde:NAD+ oxidoreductase (CoA-propanoylating) (EC 1.2.1.27), no gene assigned.

Genes: CPMLCC_03647, CPMLCC_02656

Subsystem: Propanoate metabolism